One subsystem of Bifidobacterium longum infantis ATCC 15697 (SysBioengLab/iLR578), a genome-scale metabolic model of Bifidobacterium longum subsp. infantis: 15 reactions.

1. Beta-galactosidase, mucin-type O-glycans, extracellular, EC 3.2.1.23
   F1alpha + H2O => Core 6 + D-Galactose  (extracellular space)

2. N-acetylglucosaminidase, mucin-type O-glycans, extracellular, EC 3.2.1.49
   Core 6 + H2O => Tn antigen + N-acetyl-D-glucosamine  (extracellular space)

3. N-acetylgalactosaminidase, mucin-type O-glycans, extracellular, EC 3.2.1.49
   Tn antigen + H2O => protein-linked serine or threonine residue (O-glycosylation site) + N-acetyl-D-galactosamine  (extracellular space)

4. Beta-galactosidase, mucin-type O-glycans, extracellular, EC 3.2.1.23
   Core 8 + H2O => Tn antigen + D-Galactose  (extracellular space)

5. N-acetylgalactosaminidase, mucin-type O-glycans, extracellular, EC 3.2.1.49
   Core 5 + H2O => Tn antigen + N-acetyl-D-galactosamine  (extracellular space)

6. N-acetylgalactosaminidase, mucin-type O-glycans, extracellular, EC 3.2.1.49
   Core 7 + H2O => Tn antigen + N-acetyl-D-galactosamine  (extracellular space)

7. N-acetylglucosaminidase, mucin-type O-glycans, extracellular, EC 3.2.1.49
   GlcNAc-alpha-1,4-Core 2 + H2O => N-acetyl-D-glucosamine + Core 2  (extracellular space)

8. N-acetylglucosaminidase, mucin-type O-glycans, extracellular, EC 3.2.1.49
   Core 2 + H2O => T antigen (core 1) + N-acetyl-D-glucosamine  (extracellular space)

9. Beta-galactosidase, mucin-type O-glycans, extracellular, EC 3.2.1.23
   T antigen (core 1) + H2O => Tn antigen + D-Galactose  (extracellular space)

10. N-acetylglucosaminidase, mucin-type O-glycans, extracellular, EC 3.2.1.49
   GlcNAc-alpha-1,4-Core 1 + H2O => T antigen (core 1) + N-acetyl-D-glucosamine  (extracellular space)

11. N-acetylglucosaminidase, mucin-type O-glycans, extracellular, EC 3.2.1.49
   Core 4 + H2O => N-acetyl-D-glucosamine + Core 3  (extracellular space)

12. N-acetylglucosaminidase, mucin-type O-glycans, extracellular, EC 3.2.1.49
   Core 3 + H2O => Tn antigen + N-acetyl-D-glucosamine  (extracellular space)

13. Sialidase, mucin-type O-glycans, extracellular, EC 3.2.1.18
   H2O + sialyl-Tn antigen => Tn antigen + N-acetylneuraminate  (extracellular space)

14. Sialidase, mucin-type O-glycans, extracellular, EC 3.2.1.18
   disialyl-T antigen + H2O => N-acetylneuraminate + sialyl-T antigen  (extracellular space)

15. Sialidase, mucin-type O-glycans, extracellular, EC 3.2.1.18
   H2O + sialyl-T antigen => T antigen (core 1) + N-acetylneuraminate  (extracellular space)

Subsystem: O-Glycan degradation